One subsystem of EMBL GEMs Obesumbacterium proteus DSM 2777, a genome-scale metabolic model of Obesumbacterium proteus DSM 2777: 270 reactions and 11 genes (part 2 of 2).
The model file names no subsystems; reactions are grouped by the subsystem or pathway that their identifiers have in BiGG, VMH, KEGG or MetaCyc, so a group may be only a fragment of its pathway.

135. L-glutamate transport via diffusion (extracellular to periplasm)
   L-Glutamate [extracellular space] ⇌ L-Glutamate [periplasm]
   Genes: WP_038502234.1 or WP_046458177.1 or ompC or ompC or WP_061553864.1 or WP_061554511.1

136. Glyceraldehyde transport via diffusion (extracellular to periplasm)
   D-Glyceraldehyde [extracellular space] ⇌ D-Glyceraldehyde [periplasm]
   Genes: WP_038502234.1 or WP_046458177.1 or ompC or ompC or WP_061553864.1 or WP_061554511.1

137. Glycine betaine transport via diffusion (extracellular to periplasm)
   Glycine betaine [extracellular space] ⇌ Glycine betaine [periplasm]
   Genes: WP_038502234.1 or WP_046458177.1 or ompC or ompC or WP_061553864.1 or WP_061554511.1

138. Glycerol-2-phosphate transport via diffusion (extracellular to periplasm)
   Glycerol 2-phosphate [extracellular space] ⇌ Glycerol 2-phosphate [periplasm]
   Genes: WP_038502234.1 or WP_046458177.1 or ompC or ompC or WP_061553864.1 or WP_061554511.1

139. Glycerol-3-phosphate transport via diffusion (extracellular to periplasm)
   Glycerol 3-phosphate [extracellular space] ⇌ Glycerol 3-phosphate [periplasm]
   Genes: WP_038502234.1 or WP_046458177.1 or ompC or ompC or WP_061553864.1 or WP_061554511.1

140. D-glycerate transport via diffusion (extracellular to periplasm)
   (R)-Glycerate [extracellular space] ⇌ (R)-Glycerate [periplasm]
   Genes: WP_038502234.1 or WP_046458177.1 or ompC or ompC or WP_061553864.1 or WP_061554511.1

141. Glycolate transport via diffusion (extracellular to periplasm)
   Glycolate [extracellular space] ⇌ Glycolate [periplasm]
   Genes: WP_038502234.1 or WP_046458177.1 or ompC or ompC or WP_061553864.1 or WP_061554511.1

142. Glycerol transport via diffusion (extracellular to periplasm)
   Glycerol [extracellular space] ⇌ Glycerol [periplasm]
   Genes: XK97_RS02240 or WP_038502234.1 or WP_046458177.1 or ompC or ompC or WP_061553864.1 or WP_061554511.1

143. Glycine transport via diffusion (extracellular to periplasm)
   Glycine [extracellular space] ⇌ Glycine [periplasm]
   Genes: WP_038502234.1 or WP_046458177.1 or ompC or ompC or WP_061553864.1 or WP_061554511.1

144. GMP transport via diffusion (extracellular to periplasm)
   GMP [extracellular space] ⇌ GMP [periplasm]
   Genes: WP_038502234.1 or WP_046458177.1 or ompC or ompC or WP_061553864.1 or WP_061554511.1

145. Guanosine transport via diffusion (extracellular to periplasm)
   Guanosine [extracellular space] ⇌ Guanosine [periplasm]
   Genes: WP_038502234.1 or WP_046458177.1 or ompC or ompC or WP_061553864.1 or WP_061554511.1

146. Glutathione transport via diffusion (extracellular to periplasm)
   Reduced glutathione [extracellular space] ⇌ Reduced glutathione [periplasm]
   Genes: WP_038502234.1 or WP_046458177.1 or ompC or ompC or WP_061553864.1 or WP_061554511.1

147. GTP transport via diffusion (extracellular to periplasm)
   GTP [extracellular space] ⇌ GTP [periplasm]
   Genes: WP_038502234.1 or WP_046458177.1 or ompC or ompC or WP_061553864.1 or WP_061554511.1

148. Hydrogen peroxide transport via diffusion (external)
   Hydrogen peroxide [extracellular space] ⇌ Hydrogen peroxide [periplasm]
   Genes: WP_038502234.1 or WP_046458177.1 or ompC or ompC or WP_061553864.1 or WP_061554511.1

149. H2O transport via diffusion (extracellular to periplasm)
   H2O [extracellular space] ⇌ H2O [periplasm]
   Genes: XK97_RS02240 or WP_038502234.1 or WP_046458177.1 or ompC or ompC or WP_061553864.1 or WP_061554250.1 or WP_061554511.1 (can also be spontaneous)

150. H2s transport via diffusion (extracellular to periplasm)
   Hydrogen sulfide [extracellular space] ⇌ Hydrogen sulfide [periplasm]
   Genes: WP_038502234.1 or WP_046458177.1 or ompC or ompC or WP_061553864.1 or WP_061554511.1

151. Hydrogen transport via diffusion (extracellular to periplasm)
   H2 [extracellular space] ⇌ H2 [periplasm]
   Genes: XK97_RS02240 or WP_038502234.1 or WP_046458177.1 or ompC or ompC or WP_061553864.1 or WP_061554511.1

152. 3-hydroxycinnamic acid transport via diffusion (extracellular to periplasm)
   3-hydroxycinnamic acid [extracellular space] ⇌ 3-hydroxycinnamic acid [periplasm]
   Genes: WP_038502234.1 or WP_046458177.1 or ompC or ompC or WP_061553864.1 or WP_061554511.1

153. Mercury (Hg+2) transport via diffusion (extracellular to periplasm)
   Hg2+ [extracellular space] ⇌ Hg2+ [periplasm]
   Genes: WP_038502234.1 or WP_046458177.1 or ompC or ompC or WP_061553864.1 or WP_061554511.1

154. L-histidine transport via diffusion (extracellular to periplasm)
   L-Histidine [extracellular space] ⇌ L-Histidine [periplasm]
   Genes: WP_038502234.1 or WP_046458177.1 or ompC or ompC or WP_061553864.1 or WP_061554511.1

155. L-homoserine transport via diffusion (extracellular to periplasm)
   L-Homoserine [extracellular space] ⇌ L-Homoserine [periplasm]
   Genes: WP_038502234.1 or WP_046458177.1 or ompC or ompC or WP_061553864.1 or WP_061554511.1

156. Proton transport via diffusion (extracellular to periplasm)
   H+ [extracellular space] ⇌ H+ [periplasm]
   Genes: XK97_RS02240 or WP_038502234.1 or WP_046458177.1 or ompC or ompC or WP_061553864.1 or WP_061554511.1

157. Hexanoate transport via diffusion (extracellular to periplasm)
   Hexanoate (n-C6:0) [extracellular space] ⇌ Hexanoate (n-C6:0) [periplasm]
   Genes: WP_038502234.1 or WP_046458177.1 or ompC or ompC or WP_061553864.1 or WP_061554511.1

158. Hypoxanthine transport via diffusion (extracellular to periplasm)
   Hypoxanthine [extracellular space] ⇌ Hypoxanthine [periplasm]
   Genes: XK97_RS02240 or WP_038502234.1 or WP_046458177.1 or ompC or ompC or WP_061553864.1 or WP_061554511.1

159. Citrate transport via diffusion extracellular to periplasm
   Isocitrate [extracellular space] ⇌ Isocitrate [periplasm]
   Genes: ompC or ompC or WP_061553864.1 or WP_061554894.1

160. L-idonate transport via diffusion (extracellular to periplasm)
   L-Idonate [extracellular space] ⇌ L-Idonate [periplasm]
   Genes: WP_038502234.1 or WP_046458177.1 or ompC or ompC or WP_061553864.1 or WP_061554511.1

161. L-isoleucine transport via diffusion (extracellular to periplasm)
   L-Isoleucine [extracellular space] ⇌ L-Isoleucine [periplasm]
   Genes: XK97_RS02240 or WP_038502234.1 or WP_046458177.1 or ompC or ompC or WP_061553864.1 or WP_061554511.1

162. IMP transport via diffusion (extracellular to periplasm)
   IMP [extracellular space] ⇌ IMP [periplasm]
   Genes: WP_038502234.1 or WP_046458177.1 or ompC or ompC or WP_061553864.1 or WP_061554511.1

163. Indole transport via diffusion (extracellular to periplasm)
   Indole [extracellular space] ⇌ Indole [periplasm]
   Genes: WP_038502234.1 or WP_046458177.1 or ompC or ompC or WP_061553864.1 or WP_061554511.1

164. Inositol transport via diffusion (extracellular to periplasm)
   Myo-Inositol [extracellular space] ⇌ Myo-Inositol [periplasm]
   Genes: WP_038502234.1 or WP_046458177.1 or ompC or ompC or WP_061553864.1 or WP_061554511.1

165. Isethionate transport via diffusion (extracellular to periplasm)
   Isethionic acid [extracellular space] ⇌ Isethionic acid [periplasm]
   Genes: XK97_RS02240 or WP_038502234.1 or WP_046458177.1 or ompC or ompC or WP_061553864.1 or WP_061554511.1

166. Potassium transport via diffusion (extracellular to periplasm)
   Potassium [extracellular space] ⇌ Potassium [periplasm]
   Genes: XK97_RS02240 or WP_038502234.1 or WP_046458177.1 or ompC or ompC or WP_061553864.1 or WP_061554511.1

167. L-alanyl-D-glutamate transport via diffusion (extracellular to periplasm)
   L-alanine-D-glutamate [extracellular space] ⇌ L-alanine-D-glutamate [periplasm]
   Genes: ompC or ompC or WP_061553864.1

168. L-alanyl-L-glutamate transport via diffusion (extracellular to periplasm)
   L-alanine-L-glutamate [extracellular space] ⇌ L-alanine-L-glutamate [periplasm]
   Genes: ompC or ompC or WP_061553864.1

169. Lactose transport via diffusion (extracellular to periplasm)
   Lactose [extracellular space] ⇌ Lactose [periplasm]
   Genes: WP_038502234.1 or WP_046458177.1 or ompC or ompC or WP_061553864.1 or WP_061554511.1

170. L-leucine transport via diffusion (extracellular to periplasm)
   L-Leucine [extracellular space] ⇌ L-Leucine [periplasm]
   Genes: XK97_RS02240 or WP_038502234.1 or WP_046458177.1 or ompC or ompC or WP_061553864.1 or WP_061554511.1

171. Lipoate transport via diffusion (extracellular to periplasm)
   Lipoate [extracellular space] ⇌ Lipoate [periplasm]
   Genes: ompC or ompC or WP_061553864.1

172. L-lactate transport via diffusion (extracellular to periplasm)
   L-Lactate [extracellular space] ⇌ L-Lactate [periplasm]
   Genes: WP_038502234.1 or WP_046458177.1 or ompC or ompC or WP_061553864.1 or WP_061554511.1

173. L-lysine transport via diffusion (extracellular to periplasm)
   L-Lysine [extracellular space] ⇌ L-Lysine [periplasm]
   Genes: XK97_RS02240 or WP_038502234.1 or WP_046458177.1 or ompC or ompC or WP_061553864.1 or WP_061554511.1

174. L-Lyxose transport via diffusion (extracellular to periplasm)
   L-Lyxose [extracellular space] ⇌ L-Lyxose [periplasm]
   Genes: WP_038502234.1 or WP_046458177.1 or ompC or ompC or WP_061553864.1 or WP_061554511.1

175. D-Malate transport via diffusion (extracellular to periplasm)
   D-Malate [extracellular space] ⇌ D-Malate [periplasm]
   Genes: WP_038502234.1 or WP_046458177.1 or ompC or ompC or WP_061553864.1 or WP_061554511.1

176. Malate transport via diffusion (extracellular to periplasm)
   L-Malate [extracellular space] ⇌ L-Malate [periplasm]
   Genes: WP_038502234.1 or WP_046458177.1 or ompC or ompC or WP_061553864.1 or WP_061554511.1

177. Mannose 6-phosphate transport via diffusion (extracellular to periplasm)
   D-Mannose 6-phosphate [extracellular space] ⇌ D-Mannose 6-phosphate [periplasm]
   Genes: WP_038502234.1 or WP_046458177.1 or ompC or ompC or WP_061553864.1 or WP_061554511.1

178. 2-O-alpha-mannosyl-D-glycerate transport via diffusion (extracellular to periplasm)
   2(alpha-D-Mannosyl)-D-glycerate [extracellular space] ⇌ 2(alpha-D-Mannosyl)-D-glycerate [periplasm]
   Genes: WP_038502234.1 or WP_046458177.1 or ompC or ompC or WP_061553864.1 or WP_061554511.1

179. D-mannose transport via diffusion (extracellular to periplasm)
   D-Mannose [extracellular space] ⇌ D-Mannose [periplasm]
   Genes: WP_038502234.1 or WP_046458177.1 or ompC or ompC or WP_061553864.1 or WP_061554511.1

180. Melibiose transport via diffusion (extracellular to periplasm)
   Melibiose [extracellular space] ⇌ Melibiose [periplasm]
   Genes: WP_038502234.1 or WP_046458177.1 or ompC or ompC or WP_061553864.1 or WP_061554511.1

181. Methanol transport via diffusion (extracellular to periplasm)
   Methanol [extracellular space] ⇌ Methanol [periplasm]
   Genes: XK97_RS02240 or ompC or ompC or WP_061553864.1

182. L-methionine S-oxide diffusion (extracellular)
   L-Methionine Sulfoxide [extracellular space] ⇌ L-Methionine Sulfoxide [periplasm]
   Genes: WP_038502234.1 or WP_046458177.1 or ompC or ompC or WP_061553864.1 or WP_061554511.1

183. L-methionine R-oxide diffusion (extracellular)
   L-methionine-R-sulfoxide [extracellular space] ⇌ L-methionine-R-sulfoxide [periplasm]
   Genes: WP_038502234.1 or WP_046458177.1 or ompC or ompC or WP_061553864.1 or WP_061554511.1

184. L-methionine transport via diffusion (extracellular to periplasm)
   L-Methionine [extracellular space] ⇌ L-Methionine [periplasm]
   Genes: WP_038502234.1 or WP_046458177.1 or ompC or ompC or WP_061553864.1 or WP_061554511.1

185. Magnesium (Mg+2) transport via diffusion (extracellular to periplasm)
   Magnesium [extracellular space] ⇌ Magnesium [periplasm]
   Genes: XK97_RS02240 or WP_038502234.1 or WP_046458177.1 or ompC or ompC or WP_061553864.1 or WP_061554511.1

186. Minocycline transport via diffusion (extracellular to periplasm)
   Minocycline [extracellular space] ⇌ Minocycline [periplasm]
   Genes: ompC or ompC or WP_061553864.1

187. Mannitol transport via diffusion (extracellular to periplasm)
   D-Mannitol [extracellular space] ⇌ D-Mannitol [periplasm]
   Genes: WP_038502234.1 or WP_046458177.1 or ompC or ompC or WP_061553864.1 or WP_061554511.1

188. Manganese (Mn+2) transport via diffusion (extracellular to periplasm)
   Mn2+ [extracellular space] ⇌ Mn2+ [periplasm]
   Genes: XK97_RS02240 or WP_038502234.1 or WP_046458177.1 or ompC or ompC or WP_061553864.1 or WP_061554511.1

189. Molybdate transport via diffusion (extracellular to periplasm)
   Molybdate [extracellular space] ⇌ Molybdate [periplasm]
   Genes: XK97_RS02240 or WP_038502234.1 or WP_046458177.1 or ompC or ompC or WP_061553864.1 or WP_061554511.1

190. Methanesulfonate transport via diffusion (extracellular to periplasm)
   Methanesulfonate [extracellular space] ⇌ Methanesulfonate [periplasm]
   Genes: XK97_RS02240 or WP_038502234.1 or WP_046458177.1 or ompC or ompC or WP_061553864.1 or WP_061554511.1

191. Nitrious oxide transport via diffusion (extracellular to periplasm)
   Nitrous oxide [extracellular space] ⇌ Nitrous oxide [periplasm]
   Genes: WP_038502234.1 or WP_046458177.1 or ompC or ompC or WP_061553864.1 or WP_061554511.1

192. Nicotinic acid transport via diffusion (extracellular to periplasm)
   Nicotinate [extracellular space] ⇌ Nicotinate [periplasm]
   Genes: WP_038502234.1 or WP_046458177.1 or ompC or ompC or WP_061553864.1 or WP_061554511.1

193. Sodium transport via diffusion (extracellular to periplasm)
   Sodium [extracellular space] ⇌ Sodium [periplasm]
   Genes: XK97_RS02240 or WP_038502234.1 or WP_046458177.1 or ompC or ompC or WP_061553864.1 or WP_061554511.1

194. Ammonia transport via diffusion (extracellular to periplasm)
   Ammonium [extracellular space] ⇌ Ammonium [periplasm]
   Genes: XK97_RS02240 or WP_038502234.1 or WP_046458177.1 or ompC or ompC or WP_061553864.1 or WP_061554511.1 (can also be spontaneous)

195. Nickel transport via diffusion (extracellular to periplasm)
   Nickel [extracellular space] ⇌ Nickel [periplasm]
   Genes: XK97_RS02240 or WP_038502234.1 or WP_046458177.1 or ompC or ompC or WP_061553864.1 or WP_061554511.1

196. NMN transport via diffusion (extracellular to periplasm)
   NMN [extracellular space] ⇌ NMN [periplasm]
   Genes: WP_038502234.1 or WP_046458177.1 or ompC or ompC or WP_061553864.1 or WP_061554511.1

197. Nitrite transport via diffusion (extracellular to periplasm)
   Nitrite [extracellular space] ⇌ Nitrite [periplasm]
   Genes: XK97_RS02240 or WP_038502234.1 or WP_046458177.1 or ompC or ompC or WP_061553864.1 or WP_061554511.1

198. Nitrate transport via diffusion (extracellular to periplasm)
   Nitrate [extracellular space] ⇌ Nitrate [periplasm]
   Genes: XK97_RS02240 or WP_038502234.1 or WP_046458177.1 or ompC or ompC or WP_061553864.1 or WP_061554511.1

199. Nitric oxide transport via diffusion (extracellular to periplasm)
   Nitric oxide [extracellular space] ⇌ Nitric oxide [periplasm]
   Genes: WP_038502234.1 or WP_046458177.1 or ompC or ompC or WP_061553864.1 or WP_061554511.1

200. Oxygen transport via diffusion (extracellular to periplasm)
   O2 [extracellular space] ⇌ O2 [periplasm]
   Genes: WP_038502234.1 or WP_046458177.1 or ompC or ompC or WP_061553864.1 or WP_061554511.1

201. Oxaloacetate transport via diffusion extracellular to periplasm, EC 5.3.2.2
   Oxaloacetate [extracellular space] ⇌ Oxaloacetate [periplasm]
   Genes: ompC or ompC or WP_061553864.1 or WP_061554894.1

202. Octanoate transport via diffusion (extracellular to periplasm)
   Octanoate (n-C8:0) [extracellular space] ⇌ Octanoate (n-C8:0) [periplasm]
   Genes: WP_038502234.1 or WP_046458177.1 or ompC or ompC or WP_061553864.1 or WP_061554511.1

203. Ornithine transport via diffusion (extracellular to periplasm)
   Ornithine [extracellular space] ⇌ Ornithine [periplasm]
   Genes: WP_038502234.1 or WP_046458177.1 or ompC or ompC or WP_061553864.1 or WP_061554511.1

204. Orotate transport via diffusion (extracellular to periplasm)
   Orotate [extracellular space] ⇌ Orotate [periplasm]
   Genes: WP_038502234.1 or WP_046458177.1 or ompC or ompC or WP_061553864.1 or WP_061554511.1

205. Phenethylacetaldehyde transport via diffusion (extracellular to periplasm)
   Phenylacetaldehyde [extracellular space] ⇌ Phenylacetaldehyde [periplasm]
   Genes: WP_038502234.1 or WP_046458177.1 or ompC or ompC or WP_061553864.1 or WP_061554511.1

206. Phenethylamine transport via diffusion (extracellular to periplasm)
   Phenethylamine [extracellular space] ⇌ Phenethylamine [periplasm]
   Genes: WP_038502234.1 or WP_046458177.1 or ompC or ompC or WP_061553864.1 or WP_061554511.1

207. L-phenylalanine transport via diffusion (extracellular to periplasm)
   L-Phenylalanine [extracellular space] ⇌ L-Phenylalanine [periplasm]
   Genes: WP_038502234.1 or WP_046458177.1 or ompC or ompC or WP_061553864.1 or WP_061554511.1

208. Phosphate transport via diffusion (extracellular to periplasm)
   Phosphate [extracellular space] ⇌ Phosphate [periplasm]
   Genes: XK97_RS02240 or WP_038502234.1 or WP_046458177.1 or ompC or ompC or WP_061553864.1 or WP_061554511.1

209. Pantothenate transport via diffusion (extracellular to periplasm)
   (R)-Pantothenate [extracellular space] ⇌ (R)-Pantothenate [periplasm]
   Genes: WP_038502234.1 or WP_046458177.1 or ompC or ompC or WP_061553864.1 or WP_061554511.1

210. Propanal transport via diffusion (extracellular to periplasm)
   Propanal [extracellular space] ⇌ Propanal [periplasm]
   Genes: WP_038502234.1 or WP_046458177.1 or ompC or ompC or WP_061553864.1 or WP_061554511.1

211. Propionate transport via diffusion
   Propionate (n-C3:0) [extracellular space] ⇌ Propionate (n-C3:0) [periplasm]
   Genes: XK97_RS02240 or WP_038502234.1 or WP_046458177.1 or ompC or ompC or WP_061553864.1 or WP_061554511.1

212. 3-phenylpropionate transport via diffusion (extracellular to periplasm)
   Phenylpropanoate [extracellular space] ⇌ Phenylpropanoate [periplasm]
   Genes: WP_038502234.1 or WP_046458177.1 or ompC or ompC or WP_061553864.1 or WP_061554511.1

213. Phosphonate transport via diffusion (extracellular to periplasm)
   Phosphonate [extracellular space] ⇌ Phosphonate [periplasm]
   Genes: WP_038502234.1 or WP_046458177.1 or ompC or ompC or WP_061553864.1 or WP_061554511.1

214. L-Prolinylglycine transport via diffusion (extracellular to periplasm)
   L-Prolinylglycine [extracellular space] ⇌ L-Prolinylglycine [periplasm]
   Genes: WP_038502234.1 or WP_046458177.1 or ompC or ompC or WP_061553864.1 or WP_061554511.1

215. L-proline transport via diffusion (extracellular to periplasm)
   L-Proline [extracellular space] ⇌ L-Proline [periplasm]
   Genes: WP_038502234.1 or WP_046458177.1 or ompC or ompC or WP_061553864.1 or WP_061554511.1

216. Phospho-L-serine transport via diffusion (extracellular to periplasm)
   O-Phospho-L-serine [extracellular space] ⇌ O-Phospho-L-serine [periplasm]
   Genes: WP_038502234.1 or WP_046458177.1 or ompC or ompC or WP_061553864.1 or WP_061554511.1

217. Putrescine transport via diffusion (extracellular to periplasm)
   Putrescine [extracellular space] ⇌ Putrescine [periplasm]
   Genes: WP_038502234.1 or WP_046458177.1 or ompC or ompC or WP_061553864.1 or WP_061554511.1

218. Pyridoxamine transport via diffusion (extracellular)
   Pyridoxamine [extracellular space] ⇌ Pyridoxamine [periplasm]
   Genes: ompC or ompC or WP_061553864.1

219. Pyridoxine transport via diffusion (extracellular)
   Pyridoxine [extracellular space] ⇌ Pyridoxine [periplasm]
   Genes: ompC or ompC or WP_061553864.1

220. Pyridoxal transport via diffusion (extracellular)
   Pyridoxal [extracellular space] ⇌ Pyridoxal [periplasm]
   Genes: ompC or ompC or WP_061553864.1

221. Pyruvate transport via diffusion (extracellular to periplasm)
   Pyruvate [extracellular space] ⇌ Pyruvate [periplasm]
   Genes: XK97_RS02240 or WP_038502234.1 or WP_046458177.1 or ompC or ompC or WP_061553864.1 or WP_061554511.1

222. Quinate transport via diffusion (extracellular to periplasm)
   Quinate [extracellular space] ⇌ Quinate [periplasm]
   Genes: ompC or ompC or WP_061553864.1

223. Ribose 5-phosphate transport via diffusion (extracellular to periplasm)
   Alpha-D-Ribose 5-phosphate [extracellular space] ⇌ Alpha-D-Ribose 5-phosphate [periplasm]
   Genes: WP_038502234.1 or WP_046458177.1 or ompC or ompC or WP_061553864.1 or WP_061554511.1

224. Raffinose transport transport via diffusion extracellular to periplasm
   Raffinose [extracellular space] ⇌ Raffinose [periplasm]
   Genes: ompC or ompC or WP_061553864.1 or WP_061554549.1 or WP_061554894.1

225. Ribose transport via diffusion (extracellular to periplasm)
   D-Ribose [extracellular space] ⇌ D-Ribose [periplasm]
   Genes: WP_038502234.1 or WP_046458177.1 or ompC or ompC or WP_061553864.1 or WP_061554511.1

226. L-rhamnose transport via diffusion (extracellular to periplasm)
   L-Rhamnose [extracellular space] ⇌ L-Rhamnose [periplasm]
   Genes: WP_038502234.1 or WP_046458177.1 or ompC or ompC or WP_061553864.1 or WP_061554511.1

227. L-serine transport via diffusion (extracellular to periplasm)
   L-Serine [extracellular space] ⇌ L-Serine [periplasm]
   Genes: WP_038502234.1 or WP_046458177.1 or ompC or ompC or WP_061553864.1 or WP_061554511.1

228. Shikimate transport via diffusion (extracellular to periplasm)
   Shikimate [extracellular space] ⇌ Shikimate [periplasm]
   Genes: WP_038502234.1 or WP_046458177.1 or ompC or ompC or WP_061553864.1 or WP_061554511.1

229. Sulfite transport via diffusion (extracellular to periplasm)
   Sulfite [extracellular space] ⇌ Sulfite [periplasm]
   Genes: XK97_RS02240 or WP_038502234.1 or WP_046458177.1 or ompC or ompC or WP_061553864.1 or WP_061554511.1

230. Sulfate transport via diffusion (extracellular to periplasm)
   Sulfate [extracellular space] ⇌ Sulfate [periplasm]
   Genes: XK97_RS02240 or WP_038502234.1 or WP_046458177.1 or ompC or ompC or WP_061553864.1 or WP_061554511.1

231. Spermidine transport via diffusion (extracellular to periplasm)
   Spermidine [extracellular space] ⇌ Spermidine [periplasm]
   Genes: WP_038502234.1 or WP_046458177.1 or ompC or ompC or WP_061553864.1 or WP_061554511.1

232. Succinate transport via diffusion (extracellular to periplasm)
   Succinate [extracellular space] ⇌ Succinate [periplasm]
   Genes: WP_038502234.1 or WP_046458177.1 or ompC or ompC or WP_061553864.1 or WP_061554511.1

233. Sucrose transport transport via diffusion (extracellular to periplasm)
   Sucrose [extracellular space] ⇌ Sucrose [periplasm]
   Genes: ompC or ompC or WP_061553864.1

234. Sucrose transport via permease
   Sucrose [periplasm] → Sucrose [cytosol]
   Genes: tmaR

235. Sulfoaceate transport via diffusion (extracellular to periplasm)
   Sulfoacetate [extracellular space] ⇌ Sulfoacetate [periplasm]
   Genes: XK97_RS02240 or WP_038502234.1 or WP_046458177.1 or ompC or ompC or WP_061553864.1 or WP_061554511.1

236. D Tagatose transport via diffusion extracellular to periplasm
   D-Tagatose [extracellular space] ⇌ D-Tagatose [periplasm]
   Genes: ompC or ompC or WP_061553864.1 or WP_061554894.1

237. D-tartrate transport via diffusion (extracellular to periplasm)
   D-tartrate [extracellular space] ⇌ D-tartrate [periplasm]
   Genes: ompC or ompC or WP_061553864.1

238. Tartrate transport via diffusion (extracellular to periplasm)
   L-tartrate [extracellular space] ⇌ L-tartrate [periplasm]
   Genes: WP_038502234.1 or WP_046458177.1 or ompC or ompC or WP_061553864.1 or WP_061554511.1

239. Taurine transport via diffusion (extracellular to periplasm)
   Taurine [extracellular space] ⇌ Taurine [periplasm]
   Genes: XK97_RS02240 or WP_038502234.1 or WP_046458177.1 or ompC or ompC or WP_061553864.1 or WP_061554511.1

240. Thiocyanate transport via diffusion (extracellular to periplasm)
   Thiocyanate [extracellular space] ⇌ Thiocyanate [periplasm]
   Genes: WP_038502234.1 or WP_046458177.1 or ompC or ompC or WP_061553864.1 or WP_061554511.1

241. Tetrathionate transport via diffusion extracellular to periplasm
   Tetrathionate [extracellular space] ⇌ Tetrathionate [periplasm]
   Genes: ompC or ompC or WP_061553864.1 or WP_061554894.1

242. Thymidine transport via diffusion (extracellular to periplasm)
   Thymidine [extracellular space] ⇌ Thymidine [periplasm]
   Genes: WP_038502234.1 or WP_046458177.1 or ompC or ompC or WP_061553864.1 or WP_061554511.1

243. Thiamine transport via diffusion (extracellular to periplasm)
   Thiamin [extracellular space] ⇌ Thiamin [periplasm]
   Genes: WP_038502234.1 or WP_046458177.1 or ompC or ompC or WP_061553864.1 or WP_061554511.1

244. Phospho-L-threonine transport via diffusion (extracellular to periplasm)
   L-Threonine O-3-phosphate [extracellular space] ⇌ L-Threonine O-3-phosphate [periplasm]
   Genes: WP_038502234.1 or WP_046458177.1 or ompC or ompC or WP_061553864.1 or WP_061554511.1

245. L-threonine transport via diffusion (extracellular to periplasm)
   L-Threonine [extracellular space] ⇌ L-Threonine [periplasm]
   Genes: WP_038502234.1 or WP_046458177.1 or ompC or ompC or WP_061553864.1 or WP_061554511.1

246. Thymine transport via diffusion (extracellular to periplasm)
   Thymine [extracellular space] ⇌ Thymine [periplasm]
   Genes: WP_038502234.1 or WP_046458177.1 or ompC or ompC or WP_061553864.1 or WP_061554511.1

247. Trimethylamine N-oxide transport via diffusion (extracellular to periplasm)
   Trimethylamine N-oxide [extracellular space] ⇌ Trimethylamine N-oxide [periplasm]
   Genes: WP_038502234.1 or WP_046458177.1 or ompC or ompC or WP_061553864.1 or WP_061554511.1

248. Trimethylamine transport via diffusion (extracellular to periplasm)
   Trimethylamine [extracellular space] ⇌ Trimethylamine [periplasm]
   Genes: WP_038502234.1 or WP_046458177.1 or ompC or ompC or WP_061553864.1 or WP_061554511.1

249. Trehalose transport via diffusion (extracellular to periplasm)
   Trehalose [extracellular space] ⇌ Trehalose [periplasm]
   Genes: WP_038502234.1 or WP_046458177.1 or ompC or ompC or WP_061553864.1 or WP_061554511.1

250. L-tryptophan transport via diffusion (extracellular to periplasm)
   L-Tryptophan [extracellular space] ⇌ L-Tryptophan [periplasm]
   Genes: WP_038502234.1 or WP_046458177.1 or ompC or ompC or WP_061553864.1 or WP_061554511.1

251. Thiosulfate transport via diffusion (extracellular to periplasm)
   Thiosulfate [extracellular space] ⇌ Thiosulfate [periplasm]
   Genes: XK97_RS02240 or WP_038502234.1 or WP_046458177.1 or ompC or ompC or WP_061553864.1 or WP_061554511.1

252. Tetracycline transport via diffusion (extracellular to periplasm)
   Tetracycline [extracellular space] ⇌ Tetracycline [periplasm]
   Genes: ompC or ompC or WP_061553864.1

253. Tyramine transport via diffusion (extracellular to periplasm)
   Tyramine [extracellular space] ⇌ Tyramine [periplasm]
   Genes: WP_038502234.1 or WP_046458177.1 or ompC or ompC or WP_061553864.1 or WP_061554511.1

254. Phopho-L-tyrosine transport via diffusion (extracellular to periplasm)
   Phosphotyrosine [extracellular space] ⇌ Phosphotyrosine [periplasm]
   Genes: WP_038502234.1 or WP_046458177.1 or ompC or ompC or WP_061553864.1 or WP_061554511.1

255. L-tyrosine transport via diffusion (extracellular to periplasm)
   L-Tyrosine [extracellular space] ⇌ L-Tyrosine [periplasm]
   Genes: WP_038502234.1 or WP_046458177.1 or ompC or ompC or WP_061553864.1 or WP_061554511.1

256. UDP-N-acetyl-D-glucosamine transport via diffusion (extracellular to periplasm)
   UDP-N-acetyl-D-glucosamine [extracellular space] ⇌ UDP-N-acetyl-D-glucosamine [periplasm]
   Genes: WP_038502234.1 or WP_046458177.1 or ompC or ompC or WP_061553864.1 or WP_061554511.1

257. UDP-N-acetyl-D-galactosamine transport via diffusion (extracellular to periplasm)
   UDP-N-acetyl-D-galactosamine [extracellular space] ⇌ UDP-N-acetyl-D-galactosamine [periplasm]
   Genes: WP_038502234.1 or WP_046458177.1 or ompC or ompC or WP_061553864.1 or WP_061554511.1

258. UDPgalactose transport via diffusion (extracellular to periplasm)
   UDPgalactose [extracellular space] ⇌ UDPgalactose [periplasm]
   Genes: WP_038502234.1 or WP_046458177.1 or ompC or ompC or WP_061553864.1 or WP_061554511.1

259. UDP-D-glucuronate transport via diffusion (extracellular to periplasm)
   UDP-D-glucuronate [extracellular space] ⇌ UDP-D-glucuronate [periplasm]
   Genes: WP_038502234.1 or WP_046458177.1 or ompC or ompC or WP_061553864.1 or WP_061554511.1

260. UDPglucose transport via diffusion (extracellular to periplasm)
   UDPglucose [extracellular space] ⇌ UDPglucose [periplasm]
   Genes: WP_038502234.1 or WP_046458177.1 or ompC or ompC or WP_061553864.1 or WP_061554511.1

261. UMP transport via diffusion (extracellular to periplasm)
   UMP [extracellular space] ⇌ UMP [periplasm]
   Genes: WP_038502234.1 or WP_046458177.1 or ompC or ompC or WP_061553864.1 or WP_061554511.1

262. Uracil transport via diffusion (extracellular to periplasm)
   Uracil [extracellular space] ⇌ Uracil [periplasm]
   Genes: WP_038502234.1 or WP_046458177.1 or ompC or ompC or WP_061553864.1 or WP_061554511.1

263. Urea transport via diffusion (extracellular to periplasm)
   Urea [extracellular space] ⇌ Urea [periplasm]
   Genes: WP_038502234.1 or WP_046458177.1 or ompC or ompC or WP_061553864.1

264. L-valine transport via diffusion (extracellular to periplasm)
   L-Valine [extracellular space] ⇌ L-Valine [periplasm]
   Genes: XK97_RS02240 or WP_038502234.1 or WP_046458177.1 or ompC or ompC or WP_061553864.1 or WP_061554511.1

265. Xanthine transport via diffusion (extracellular to periplasm)
   Xanthine [extracellular space] ⇌ Xanthine [periplasm]
   Genes: WP_038502234.1 or WP_046458177.1 or ompC or ompC or WP_061553864.1 or WP_061554511.1

266. XMP transport via diffusion (extracellular to periplasm)
   Xanthosine 5'-phosphate [extracellular space] ⇌ Xanthosine 5'-phosphate [periplasm]
   Genes: WP_038502234.1 or WP_046458177.1 or ompC or ompC or WP_061553864.1 or WP_061554511.1

267. Xanthosine transport via diffusion (extracellular to periplasm)
   Xanthosine [extracellular space] ⇌ Xanthosine [periplasm]
   Genes: WP_038502234.1 or WP_046458177.1 or ompC or ompC or WP_061553864.1 or WP_061554511.1

268. D-xylose transport via diffusion (extracellular to periplasm)
   D-Xylose [extracellular space] ⇌ D-Xylose [periplasm]
   Genes: WP_038502234.1 or WP_046458177.1 or ompC or ompC or WP_061553864.1 or WP_061554511.1

269. L-xylulose transport via diffusion (extracellular to periplasm)
   L-Xylulose [extracellular space] ⇌ L-Xylulose [periplasm]
   Genes: WP_038502234.1 or WP_046458177.1 or ompC or ompC or WP_061553864.1 or WP_061554511.1

270. Zinc (Zn+2) transport via diffusion (extracellular to periplasm)
   Zinc [extracellular space] ⇌ Zinc [periplasm]
   Genes: XK97_RS02240 or WP_038502234.1 or WP_046458177.1 or ompC or ompC or WP_061553864.1 or WP_061554511.1

Subsystem: Transport, Outer Membrane Porin